Thiamine metabolism in Geobacter lovleyi (strain ATCC BAA-1151 / DSM 17278 / SZ)
Subsystem of Path2Models BMID000000140747, a genome-scale metabolic model of Geobacter lovleyi (strain ATCC BAA-1151 / DSM 17278 / SZ). It holds 11 reactions and 15 genes.
The model assigns no subsystems; reactions are grouped by the KEGG pathway of their KEGG reaction, so a group may be only a fragment of its pathway. Arrows are two-way because the pipeline did not curate directions.

reaction | equation | compartment | EC | gene rule | PMID
MNXR48815_i: L-cysteine:[ThiI] sulfurtransferase | L-cysteine zwitterion + [Enzyme]-cysteine <=> L-alanine zwitterion + [Enzyme]-S-sulfanylcysteine | intracellular | 2.8.1.7 | Glov_0835 or Glov_1607 | -
MNXR55840_i: ATP:4-amino-2-methyl-5-phosphomethylpyrimidine phosphotransferase | 2-Methyl-4-amino-5-hydroxymethylpyrimidine diphosphate + ADP <=> ATP + 4-amino-2-methyl-5-phosphonatomethylpyrimidine(2-) | intracellular | 2.7.4.7 | Glov_2763 | -
MNXR2985_i: ATP:4-amino-5-hydroxymethyl-2-methylpyrimidine 5-phosphotransferase | H(+) + ADP + 4-amino-2-methyl-5-phosphonatomethylpyrimidine(2-) <=> ATP + 4-amino-5-hydroxymethyl-2-methylpyrimidine | intracellular | 2.7.1.49 | Glov_2763 | -
MNXR15334_i: R03472 | 4-amino-5-hydroxymethyl-2-methylpyrimidine <=> 5-amino-1-(5-phosphonato-D-ribosyl)imidazol-3-ium | intracellular | - | Glov_2764 or Glov_3677 | -
MNXR55960_i: 2-methyl-4-amino-5-hydroxymethylpyrimidine-diphosphate:4-methyl-5-(2-phosphoethyl)-thiazole 2-methyl-4-aminopyridine-5-methenyltransferase | H(+) + 2-Methyl-4-amino-5-hydroxymethylpyrimidine diphosphate + 4-methyl-5-(2-phosphonatooxyethyl)thiazole(2-) <=> diphosphate(3-) + thiamine(1+) monophosphate(2-) | intracellular | 2.5.1.3 | Glov_0037 or Glov_2763 or MetaCyc_GH32_37_MONOMER or MetaCyc_GH32_2804_MONOMER | -
MNXR17314_i: ATP:[ThiS] adenylyltransferase | diphosphate(3-) + C15813 <=> C15810 + ATP | intracellular | 2.7.7.73 | Glov_3072 | -
MNXR55959_i: ATP:thiamin-phosphate phosphotransferase | ATP + thiamine(1+) monophosphate(2-) <=> ADP + Thiamine diphosphate | intracellular | 2.7.4.16 | Glov_2805 or MetaCyc_GH32_2848_MONOMER | -
MNXR55934_i: Thiamin diphosphate phosphohydrolase | H2O + Thiamine diphosphate <=> H(+) + thiamine(1+) monophosphate(2-) + phosphate | intracellular | 3.6.1.15 | Glov_2805 | -
MNXR1819_i: 1-Deoxy-D-xylulose-5-phosphate pyruvate-lyase (carboxylating) | H(+) + pyruvate + D-glyceraldehyde 3-phosphate <=> CO(2) + 1-deoxy-D-xylulose 5-phosphate(2-) | intracellular | 2.2.1.7 | Glov_2182 or Glov_2235 or MetaCyc_GH32_2217_MONOMER or MetaCyc_GH32_2271_MONOMER | -
MNXR19154_i: 2-(2-carboxy-4-methylthiazol-5-yl)ethyl phosphate isomerase | 2-(2-carboxy-4-methylthiazol-5-yl)ethyl phosphate <=> (R,Z)- 2-(2-carboxy-4-methylthiazol-5(2H)-ylidene)ethyl phosphate | intracellular | 5.3.99.10 | MetaCyc_GH32_37_MONOMER | -
MNXR2946_i: ATP:4-methyl-5-(2-hydroxyethyl)-thiazole 2-phosphotransferase | H(+) + ADP + 4-methyl-5-(2-phosphonatooxyethyl)thiazole(2-) <=> ATP + 5-(2-hydroxyethyl)-4-methylthiazole | intracellular | 2.7.1.50 | MetaCyc_GH32_2804_MONOMER | -

Genes: Glov_2805, MetaCyc_GH32_2848_MONOMER, Glov_0835, Glov_1607, Glov_3072, Glov_2764, Glov_3677, Glov_2763, Glov_0037, MetaCyc_GH32_37_MONOMER, MetaCyc_GH32_2804_MONOMER, Glov_2182, Glov_2235, MetaCyc_GH32_2217_MONOMER, MetaCyc_GH32_2271_MONOMER